AGORA2 Blautia producta DSM 2950: Terpenoid backbone biosynthesis
Organism: Blautia producta DSM 2950
14 reactions and 10 genes.

- Glyceraldehyde 3-phosphate + H+ + Pyruvate → CO2 + 1-deoxy-D-xylulose 5-phosphate in the cytosol. 1-deoxy-D-xylulose 5-phosphate synthase (EC 4.1.3.37), encoded by g.29565.CDS.4145.
- 1-deoxy-D-xylulose 5-phosphate + H+ + NADPH ⇌ 2-C-methyl-D-erythritol 4-phosphate + NADP+ in the cytosol. 1-deoxy-D-xylulose reductoisomerase, reversible (EC 1.1.1.267), encoded by g.29565.CDS.4132.
- 2-C-methyl-D-erythritol 4-phosphate + CTP + H+ → 4-(cytidine 5-diphospho)-2-C-methyl-D-erythritol + Diphosphate in the cytosol. 2-C-methyl-D-erythritol 4-phosphate cytidylyltransferase (EC 2.7.7.60), encoded by g.29565.CDS.2540 or g.29565.CDS.292.
- 4-(cytidine 5-diphospho)-2-C-methyl-D-erythritol + ATP → 2-phospho-4-(cytidine 5-diphospho)-2-C-methyl-D-erythritol + ADP + H+ in the cytosol. 4-(cytidine 5-diphospho)-2-C-methyl-D-erythritol kinase (EC 2.7.1.148), encoded by g.29565.CDS.1790.
- 2-phospho-4-(cytidine 5-diphospho)-2-C-methyl-D-erythritol → 2-C-methyl-D-erythritol 2,4-cyclodiphosphate + CMP in the cytosol. 2-C-methyl-D-erythritol 2,4-cyclodiphosphate synthase (EC 4.6.1.12), encoded by g.29565.CDS.4529.
- 2-C-methyl-D-erythritol 2,4-cyclodiphosphate + NADH → 1-hydroxy-2-methyl-2-(E)-butenyl 4-diphosphate + H2O + NAD+ in the cytosol. 2C-methyl-D-erythritol 2,4 cyclodiphosphate dehydratase (EC 1.17.7.1), encoded by g.29565.CDS.2177.
- 1-hydroxy-2-methyl-2-(E)-butenyl 4-diphosphate + H+ + NADH → Dimethylallyl diphosphate + H2O + NAD+ in the cytosol. 1-hydroxy-2-methyl-2-(E)-butenyl 4-diphosphate reductase (dmpp) (EC 1.17.1.2), encoded by g.29565.CDS.3056 or g.29565.CDS.3183.
- 1-hydroxy-2-methyl-2-(E)-butenyl 4-diphosphate + H+ + NADPH ⇌ Dimethylallyl diphosphate + H2O + NADP+ in the cytosol. 4-hydroxy-3-methylbut-2-enyl diphosphate reductase (NADP), reversible (EC 1.17.1.2), encoded by g.29565.CDS.3056 or g.29565.CDS.3183.
- 1-hydroxy-2-methyl-2-(E)-butenyl 4-diphosphate + H+ + NADH → H2O + Isopentenyl diphosphate + NAD+ in the cytosol. 1-hydroxy-2-methyl-2-(E)-butenyl 4-diphosphate reductase (ipdp) (EC 1.17.1.2), encoded by g.29565.CDS.3056 or g.29565.CDS.3183.
- 2-trans,6-trans,10-trans-geranylgeranyl diphosphate(3-) + Isopentenyl diphosphate → all-trans-Pentaprenyl diphosphate + Diphosphate in the cytosol. geranylgeranyltranstransferase (EC 2.5.1.81), encoded by g.29565.CDS.3373.
- Isopentenyl diphosphate + all-trans-Pentaprenyl diphosphate → all-trans-Hexaprenyl diphosphate + Diphosphate in the cytosol. trans-pentaprenyltranstransferase (EC 2.5.1.90), encoded by g.29565.CDS.3373.
- all-trans-Hexaprenyl diphosphate + Isopentenyl diphosphate → all-trans-Heptaprenyl diphosphate + Diphosphate in the cytosol. trans-hexaprenyltranstransferase (EC 2.5.1.30), encoded by unknown gene and g.29565.CDS.3373.
- all-trans-Heptaprenyl diphosphate + Isopentenyl diphosphate → all-trans-Octaprenyl diphosphate + Diphosphate in the cytosol. all-trans-Heptaprenyltransferase (EC 2.5.1.90), no gene assigned.
- 1-hydroxy-2-methyl-2-(E)-butenyl 4-diphosphate + H+ + NADPH → H2O + Isopentenyl diphosphate + NADP+ in the cytosol. isopentenyl-diphosphateNAD(P)+ oxidoreductase (EC 1.17.1.2), encoded by g.29565.CDS.3056 or g.29565.CDS.3183.

Genes: g.29565.CDS.1790, g.29565.CDS.3056, g.29565.CDS.3183, g.29565.CDS.4132, g.29565.CDS.4145, g.29565.CDS.3373, g.29565.CDS.2177, g.29565.CDS.4529, g.29565.CDS.2540, g.29565.CDS.292